One subsystem of Path2Models BMID000000142766, a genome-scale metabolic model of Pseudomonas fluorescens A506: 1 reaction and 1 gene.
The model assigns no subsystems; reactions are grouped by the KEGG pathway of their KEGG reaction, so a group may be only a fragment of its pathway. Arrows are two-way because the pipeline did not curate directions.

reaction | equation | compartment | EC | gene rule | PMID
FMNH2:NAD+ oxidoreductase | 2 H(+) + NADH(2-) + flavin mononucleotide <-> FMNH2 + NAD(+) | intracellular | 1.5.1.-, 1.5.1.29, 1.5.1.39, 1.5.1.41, 1.5.1.42 | PflA506_5150 | -

Subsystem: Biosynthesis of type II polyketide products